GCF_000154205.1_ASM15420v1_genomic (zimmmermann-kogadeeva-group/GEMsembler): cis-genanyl-CoA degradation
Organism: an organism or community that the file does not name
4 reactions and 3 genes.

reaction | equation | compartment | EC | gene rule | PMID
rxn00175_c0: Acetate:CoA ligase (AMP-forming) | ATP + CoA + Acetate → H+ + AMP + PPi + Acetyl-CoA | cytosol | 6.2.1.1 | NZ_DS362234.1_80898_82526 | -
rxn00226_c0: ATP:acetate adenylyltransferase | ATP + Acetate → PPi + Acetyl adenylate | cytosol | 6.2.1.1 | NZ_DS362234.1_80898_82526 | -
rxn00176_c0: acetyl adenylate:CoA acetyltransferase | CoA + Acetyl adenylate → H+ + AMP + Acetyl-CoA | cytosol | 6.2.1.1 | NZ_DS362234.1_80898_82526 | -
rxn11569_c0: geranoyl-CoA:carbon-dioxide ligase (ADP-forming) | ATP + H2CO3 + Geranoyl-CoA ⇌ H+ + ADP + Phosphate + Isohexenyl-glutaconyl-CoA | cytosol | 6.4.1.5 | NZ_DS362241.1_124462_125934 or NZ_DS362246.1_227672_226218 | -

Genes: NZ_DS362234.1_80898_82526, NZ_DS362241.1_124462_125934, NZ_DS362246.1_227672_226218